Eubacterium eligens ATCC 27750 (cgj-tang/MAMBO_MCMC_run): Glycine and Serine Metabolism
Organism: Lachnospira eligens ATCC 27750
4 reactions and 4 genes.
The model file names no subsystems; reactions are grouped by the subsystem or pathway that their identifiers have in BiGG, VMH, KEGG or MetaCyc, so a group may be only a fragment of its pathway.

1. glycerate kinase (GLYCK2), EC 2.7.1.31
   ATP + D-glycerate => D-Glycerate 2-phosphate + ADP + proton  (cytosol)
   Genes: g.1895.peg.334 [g301]

2. phosphoserine transaminase (PSERT), EC 2.6.1.52
   3-phosphonatooxypyruvate(3-) + L-glutamate(1-) => 2-Oxoglutarate + O-Phospho-L-serine  (cytosol)
   Genes: 515620.4.peg.706 [g395]

3. phosphoserine phosphatase (L-serine) (PSP_L), EC 3.1.3.3
   Water + O-Phospho-L-serine => hydrogenphosphate + L-serine  (cytosol)
   Genes: 515620.4.peg.2055 [g327]

4. glycine hydroxymethyltransferase, reversible (GHMT2r), EC 2.1.2.1
   L-serine + 5,6,7,8-Tetrahydrofolate <=> Glycine + Water + 5,10-Methylenetetrahydrofolate  (cytosol)
   Genes: 515620.4.peg.538 [g274]